EbieneusiH348 (maureencarey/paradigm): Fatty Acid Metabolism
Organism: an organism or community that the file does not name
4 reactions and 1 gene.
The model file names no subsystems; reactions are grouped by the subsystem or pathway that their identifiers have in BiGG, VMH, KEGG or MetaCyc, so a group may be only a fragment of its pathway.

- ATP + Coniferonic acid (18:4(5Z,9Z,12Z,15Z)) + CoA => AMP + Coniferonyl-coa + H+ + Diphosphate in the cytoplasm. Coniferonic acid:CoA ligase (AMP-forming), encoded by EBI_26133-t26_1-p1. MetaNetX MNXR96442.
- ATP + CoA + Tetradecenoate (n-C14:1) => AMP + Diphosphate + Tetradecenoyl-CoA (n-C14:1CoA) in the cytoplasm. Fatty acid  CoA ligase  tetradecenoate (EC 6.2.1.3), encoded by EBI_26133-t26_1-p1. MetaNetX MNXR99148.
- ATP + CoA + Pinolenic acid (18:3(5Z,9Z,12Z)) => AMP + Pinolenyl-coa + Diphosphate in the cytoplasm. Pinolenic acid:CoA ligase (AMP-forming), encoded by EBI_26133-t26_1-p1. MetaNetX MNXR102318.
- ATP + CoA + Dodecanoate (n-C12:0) => AMP + Dodecanoyl-CoA (n-C12:0CoA) + Diphosphate in the cytoplasm. Long-Chain-Fatty-Acid Coenzyme A Ligase, no gene assigned.